One subsystem of AGORA2 Staphylococcus aureus M0676, a genome-scale metabolic model of Staphylococcus aureus M0676, version 2.01: 3 reactions and 1 gene.

1. salicylate,NADH:oxygen oxidoreductase, EC 1.14.13.1
   4-Hydroxymethylsalicylate + 2 proton + Nicotinamide adenine dinucleotide - reduced + O2 → 4-Hydroxymethylcatechol + Carbon dioxide + Water + Nicotinamide adenine dinucleotide  (cytosol)
   Genes: U35_RS15135
   MetaNetX MNXR74932

2. salicylate,NADH:oxygen oxidoreductase, EC 1.14.13.1
   2 proton + m-Cresotic acid + Nicotinamide adenine dinucleotide - reduced + O2 → 4-Methylcatechol + Carbon dioxide + Water + Nicotinamide adenine dinucleotide  (cytosol)
   Genes: U35_RS15135
   MetaNetX MNXR60327

3. salicylate,NADH:oxygen oxidoreductase, EC 1.14.13.1
   3-Methylsalicylate + 2 proton + Nicotinamide adenine dinucleotide - reduced + O2 → 3-Methylcatechol + Carbon dioxide + Water + Nicotinamide adenine dinucleotide  (cytosol)
   Genes: U35_RS15135
   MetaNetX MNXR60320

Subsystem: Naphthalene degradation